One subsystem of SRR22360828_bin.6 (ParkinsonLab/Chicken_microbiome), a genome-scale metabolic model of an organism or community that the file does not name: 3 reactions and 1 gene.

1. rxn04674, EC 2.1.1.163
   S-Adenosyl-L-methionine + Demethylphylloquinone → H+ + S-Adenosyl-homocysteine + Vitamin K1  (cytosol)
   Genes: k141_17382_482_1168

2. S-adenosylmethione:2-demthylmenaquinole methyltransferase (menaquinone 8), EC 2.1.1.163
   S-Adenosyl-L-methionine + 2-Demethylmenaquinol 8 → H+ + S-Adenosyl-homocysteine + Menaquinol 8  (cytosol)
   Genes: k141_17382_482_1168

3. RXN-9220, EC 2.1.1.163
   S-Adenosyl-L-methionine + 2-[(2E,6E,10E,14E,18E)-3,7,11,15,19,23-hexamethyltetracosa-2,6,10,14,18,22-hexaen-1-yl]naphthalene-1,4-diol → H+ + S-Adenosyl-homocysteine + Menaquinol6  (cytosol)
   Genes: k141_17382_482_1168

Subsystem: menaquinol-4 biosynthesis I